# Biosynthesis of amino acids - Mammaliicoccus sciuri
KEGG pathway sscu01230
Organism: Mammaliicoccus sciuri (Prokaryotes > Bacteria > Bacilli > Mammaliicoccus)
The steps and any description are KEGG's general ones. This genome's genes are matched to them by orthology.
Class: Pathway map

This map presents a modular architecture of the biosynthesis pathways of twenty amino acids, which may be viewed as consisting of the core part and its extensions. The core part is the KEGG module for conversion of three-carbon compounds from glyceraldehyde-3P to pyruvate, together with the pathways around serine and glycine. This KEGG module is the most conserved one in the KEGG MODULE database and is found in almost all the completely sequenced genomes. The extensions are the pathways containing the reaction modules RM001, RM033, RM032, and RM002 for biosynthesis of branched-chain amino acids (left) and basic amino acids (bottom), and the pathways for biosynthesis of histidine and aromatic amino acids (top right). It is interesting to note that the so-called essential amino acids that cannot be synthesized in human and other organisms generally appear in these extensions. Furthermore, the bottom extension of basic amino acids appears to be most divergent containing multiple pathways for lysine biosynthesis and multiple gene sets for arginine biosynthesis.

Valine/isoleucine biosynthesis, pyruvate => valine / 2-oxobutanoate => isoleucine (module M00019, complete in this genome):
1) Pyruvate => (S)-2-Acetolactate. (S)-2-Acetolactate + CO2 <=> 2 Pyruvate (R00226, EC 2.2.1.6). Catalysed by acetolactate synthase I/II/III large subunit: ilvB (CEP64_03095); acetolactate synthase I/III small subunit: ilvN (CEP64_03090).
2) (S)-2-Acetolactate <=> 3-Hydroxy-3-methyl-2-oxobutanoic acid (R05071, EC 1.1.1.86). Catalysed by ketol-acid reductoisomerase: CEP64_03085.
3) 3-Hydroxy-3-methyl-2-oxobutanoic acid => (R)-2,3-Dihydroxy-3-methylbutanoate. (R)-2,3-Dihydroxy-3-methylbutanoate + NADP+ <=> 3-Hydroxy-3-methyl-2-oxobutanoic acid + NADPH + H+ (R04440, EC 1.1.1.86). Catalysed by ketol-acid reductoisomerase: CEP64_03085.
- Alternative to steps 2-3: (S)-2-Acetolactate => (R)-2,3-Dihydroxy-3-methylbutanoate. (R)-2,3-Dihydroxy-3-methylbutanoate + NADP+ <=> (S)-2-Acetolactate + NADPH + H+ (R04439, EC 1.1.1.86). Catalysed by ketol-acid reductoisomerase: CEP64_03085.
4) (R)-2,3-Dihydroxy-3-methylbutanoate => 3-Methyl-2-oxobutanoic acid. (R)-2,3-Dihydroxy-3-methylbutanoate <=> 3-Methyl-2-oxobutanoic acid + H2O (R04441, EC 4.2.1.9). Catalysed by dihydroxy-acid dehydratase: ilvD (CEP64_03100).
5) 3-Methyl-2-oxobutanoic acid <=> L-Valine. L-Valine + 2-Oxoglutarate <=> 3-Methyl-2-oxobutanoic acid + L-Glutamate (R01214, EC 2.6.1.42). Catalysed by branched-chain amino acid aminotransferase: CEP64_07695, CEP64_11510.
6) New starting compound: 2-Oxobutanoate => (S)-2-Aceto-2-hydroxybutanoate. Pyruvate + 2-Oxobutanoate <=> (S)-2-Aceto-2-hydroxybutanoate + CO2 (R08648, EC 2.2.1.6). Catalysed by acetolactate synthase I/II/III large subunit: ilvB; acetolactate synthase I/III small subunit: ilvN.
7) (S)-2-Aceto-2-hydroxybutanoate <=> (R)-3-Hydroxy-3-methyl-2-oxopentanoate (R05069, EC 1.1.1.86). Catalysed by ketol-acid reductoisomerase: CEP64_03085.
8) (R)-3-Hydroxy-3-methyl-2-oxopentanoate => (R)-2,3-Dihydroxy-3-methylpentanoate. (R)-2,3-Dihydroxy-3-methylpentanoate + NADP+ <=> (R)-3-Hydroxy-3-methyl-2-oxopentanoate + NADPH + H+ (R05068, EC 1.1.1.86). Catalysed by ketol-acid reductoisomerase: CEP64_03085.
9) (R)-2,3-Dihydroxy-3-methylpentanoate => (S)-3-Methyl-2-oxopentanoic acid. (R)-2,3-Dihydroxy-3-methylpentanoate <=> (S)-3-Methyl-2-oxopentanoic acid + H2O (R05070, EC 4.2.1.9). Catalysed by dihydroxy-acid dehydratase: ilvD.
10) (S)-3-Methyl-2-oxopentanoic acid <=> L-Isoleucine. L-Isoleucine + 2-Oxoglutarate <=> (S)-3-Methyl-2-oxopentanoic acid + L-Glutamate (R02199, EC 2.6.1.42). Catalysed by branched-chain amino acid aminotransferase: CEP64_07695, CEP64_11510.

Methionine biosynthesis, aspartate => homoserine => methionine (module M00017, complete in this genome):
1) L-Aspartate => 4-Phospho-L-aspartate. ATP + L-Aspartate <=> ADP + 4-Phospho-L-aspartate (R00480, EC 2.7.2.4). Catalysed by aspartate kinase: CEP64_06340, CEP64_06730.
2) 4-Phospho-L-aspartate => L-Aspartate 4-semialdehyde. L-Aspartate 4-semialdehyde + Orthophosphate + NADP+ <=> 4-Phospho-L-aspartate + NADPH + H+ (R02291, EC 1.2.1.11). Catalysed by aspartate-semialdehyde dehydrogenase: CEP64_06335.
3) L-Aspartate 4-semialdehyde => L-Homoserine. L-Homoserine + NAD+ <=> L-Aspartate 4-semialdehyde + NADH + H+ (R01773, EC 1.1.1.3). Catalysed by homoserine dehydrogenase: CEP64_06725. Alternatively: L-Homoserine + NADP+ <=> L-Aspartate 4-semialdehyde + NADPH + H+ (R01775, EC 1.1.1.3). Catalysed by homoserine dehydrogenase: CEP64_06725.
4) L-Homoserine => O-Succinyl-L-homoserine. Succinyl-CoA + L-Homoserine <=> CoA + O-Succinyl-L-homoserine (R01777, EC 2.3.1.46). Catalysed by homoserine O-acetyltransferase/O-succinyltransferase: CEP64_12630.
5) O-Succinyl-L-homoserine => L-Cystathionine. O-Succinyl-L-homoserine + L-Cysteine <=> L-Cystathionine + Succinate (R03260, EC 2.5.1.48). Catalysed by cystathionine gamma-synthase: CEP64_12460.
6) From the product of step 3: L-Homoserine => O-Phospho-L-homoserine. ATP + L-Homoserine <=> ADP + O-Phospho-L-homoserine (R01771, EC 2.7.1.39). Catalysed by homoserine kinase: CEP64_06715.
7) O-Phospho-L-homoserine => L-Cystathionine. Reaction R13363. No gene is listed for this step.
8) L-Cystathionine => L-Homocysteine. L-Cystathionine + H2O <=> L-Homocysteine + Ammonia + Pyruvate (R01286, EC 4.4.1.13). Catalysed by cysteine-S-conjugate beta-lyase: CEP64_12465; cysteine-S-conjugate beta-lyase: CEP64_04515, CEP64_07110.
9) L-Homocysteine => L-Methionine. 5-Methyltetrahydrofolate + L-Homocysteine <=> Tetrahydrofolate + L-Methionine (R00946, EC 2.1.1.13). Catalysed by methionine synthase / methylenetetrahydrofolate reductase (NADH): CEP64_12470. Alternatively: 5-Methyltetrahydropteroyltri-L-glutamate + L-Homocysteine <=> Tetrahydropteroyltri-L-glutamate + L-Methionine (R04405, EC 2.1.1.14). Catalysed by 5-methyltetrahydropteroyltriglutamate--homocysteine methyltransferase: metE (CEP64_12475).

Shikimate pathway, phosphoenolpyruvate + erythrose-4P => chorismate (module M00022, complete in this genome):
1) Phosphoenolpyruvate + D-Erythrose 4-phosphate => 2-Dehydro-3-deoxy-D-arabino-heptonate 7-phosphate. Phosphoenolpyruvate + D-Erythrose 4-phosphate + H2O <=> 2-Dehydro-3-deoxy-D-arabino-heptonate 7-phosphate + Orthophosphate (R01826, EC 2.5.1.54). Catalysed by 3-deoxy-7-phosphoheptulonate synthase / chorismate mutase: CEP64_04585.
2) 2-Dehydro-3-deoxy-D-arabino-heptonate 7-phosphate => 3-Dehydroquinate. 2-Dehydro-3-deoxy-D-arabino-heptonate 7-phosphate <=> 3-Dehydroquinate + Orthophosphate (R03083, EC 4.2.3.4). Catalysed by 3-dehydroquinate synthase: CEP64_05980.
3) 3-Dehydroquinate => 3-Dehydroshikimate. 3-Dehydroquinate <=> 3-Dehydroshikimate + H2O (R03084, EC 4.2.1.10). Catalysed by 3-dehydroquinate dehydratase I: aroD (CEP64_09240).
4) 3-Dehydroshikimate => Shikimate. Shikimate + NADP+ <=> 3-Dehydroshikimate + NADPH + H+ (R02413, EC 1.1.1.25). Catalysed by shikimate dehydrogenase: aroE (CEP64_05270).
5) Shikimate => Shikimate 3-phosphate. ATP + Shikimate <=> ADP + Shikimate 3-phosphate (R02412, EC 2.7.1.71). Catalysed by shikimate kinase: CEP64_05625.
6) Shikimate 3-phosphate => 5-O-(1-Carboxyvinyl)-3-phosphoshikimate. Phosphoenolpyruvate + Shikimate 3-phosphate <=> Orthophosphate + 5-O-(1-Carboxyvinyl)-3-phosphoshikimate (R03460, EC 2.5.1.19). Catalysed by 3-phosphoshikimate 1-carboxyvinyltransferase: aroA (CEP64_09520).
7) 5-O-(1-Carboxyvinyl)-3-phosphoshikimate => Chorismate. 5-O-(1-Carboxyvinyl)-3-phosphoshikimate <=> Chorismate + Orthophosphate (R01714, EC 4.2.3.5). Catalysed by chorismate synthase: CEP64_05975.

Glycolysis, core module involving three-carbon compounds (module M00002, complete in this genome):
1) Glycerone phosphate <=> D-Glyceraldehyde 3-phosphate. D-Glyceraldehyde 3-phosphate <=> Glycerone phosphate (R01015, EC 5.3.1.1). Catalysed by triosephosphate isomerase (TIM): CEP64_09535.
2) D-Glyceraldehyde 3-phosphate <=> 3-Phospho-D-glyceroyl phosphate. D-Glyceraldehyde 3-phosphate + Orthophosphate + NAD+ <=> 3-Phospho-D-glyceroyl phosphate + NADH + H+ (R01061, EC 1.2.1.12, 1.2.1.59). Catalysed by glyceraldehyde 3-phosphate dehydrogenase (phosphorylating): gap (CEP64_09545); glyceraldehyde-3-phosphate dehydrogenase (NAD(P)+) (phosphorylating): CEP64_04865. Alternatively: D-Glyceraldehyde 3-phosphate + Orthophosphate + NADP+ <=> 3-Phospho-D-glyceroyl phosphate + NADPH + H+ (R01063, EC 1.2.1.59). Catalysed by glyceraldehyde-3-phosphate dehydrogenase (NAD(P)+) (phosphorylating): CEP64_04865.
3) 3-Phospho-D-glyceroyl phosphate <=> 3-Phospho-D-glycerate. ATP + 3-Phospho-D-glycerate <=> ADP + 3-Phospho-D-glyceroyl phosphate (R01512, EC 2.7.2.3). Catalysed by phosphoglycerate kinase: pgk (CEP64_09540).
4) 3-Phospho-D-glycerate <=> 2-Phospho-D-glycerate. 2-Phospho-D-glycerate <=> 3-Phospho-D-glycerate (R01518, EC 5.4.2.11, 5.4.2.12). Catalysed by 2,3-bisphosphoglycerate-dependent phosphoglycerate mutase: gpmA (CEP64_01075), CEP64_06420, CEP64_10765; 2,3-bisphosphoglycerate-independent phosphoglycerate mutase: CEP64_09530.
5) 2-Phospho-D-glycerate <=> Phosphoenolpyruvate. 2-Phospho-D-glycerate <=> Phosphoenolpyruvate + H2O (R00658, EC 4.2.1.11). Catalysed by enolase 1/2/3: CEP64_09525.
6) Phosphoenolpyruvate => Pyruvate. ATP + Pyruvate <=> ADP + Phosphoenolpyruvate (R00200, EC 2.7.1.40). Catalysed by pyruvate kinase: pyk (CEP64_04815).

Tryptophan biosynthesis, chorismate => tryptophan (module M00023, complete in this genome):
1) Chorismate => Anthranilate. Chorismate + Ammonia <=> Anthranilate + Pyruvate + H2O (R00985, EC 4.1.3.27). Catalysed by anthranilate synthase component I: CEP64_06470; anthranilate synthase component II: CEP64_06465. Alternatively: Chorismate + L-Glutamine <=> Anthranilate + Pyruvate + L-Glutamate (R00986, EC 4.1.3.27). Catalysed by anthranilate synthase component I: CEP64_06470; anthranilate synthase component II: CEP64_06465.
2) Anthranilate => N-(5-Phospho-D-ribosyl)anthranilate. N-(5-Phospho-D-ribosyl)anthranilate + Diphosphate <=> Anthranilate + 5-Phospho-alpha-D-ribose 1-diphosphate (R01073, EC 2.4.2.18). Catalysed by anthranilate phosphoribosyltransferase: trpD (CEP64_06460).
3) N-(5-Phospho-D-ribosyl)anthranilate <=> 1-(2-Carboxyphenylamino)-1-deoxy-D-ribulose 5-phosphate (R03509, EC 5.3.1.24). Catalysed by phosphoribosylanthranilate isomerase: CEP64_06450.
4) 1-(2-Carboxyphenylamino)-1-deoxy-D-ribulose 5-phosphate => Indoleglycerol phosphate. 1-(2-Carboxyphenylamino)-1-deoxy-D-ribulose 5-phosphate <=> Indoleglycerol phosphate + CO2 + H2O (R03508, EC 4.1.1.48). Catalysed by indole-3-glycerol phosphate synthase: CEP64_06455.
5) Indoleglycerol phosphate => L-Tryptophan. L-Serine + Indoleglycerol phosphate <=> L-Tryptophan + D-Glyceraldehyde 3-phosphate + H2O (R02722, EC 4.2.1.20). Catalysed by tryptophan synthase alpha chain: CEP64_06440; tryptophan synthase beta chain: trpB (CEP64_06445).

Pentose phosphate pathway, non-oxidative phase, fructose-6P => ribose-5P (module M00007, complete in this genome):
1) D-Fructose 6-phosphate + D-Glyceraldehyde 3-phosphate <=> D-Erythrose 4-phosphate + D-Xylulose 5-phosphate (R01067, EC 2.2.1.1). Catalysed by transketolase: tkt (CEP64_06655).
2) D-Erythrose 4-phosphate + D-Fructose 6-phosphate <=> Sedoheptulose 7-phosphate + D-Glyceraldehyde 3-phosphate. Sedoheptulose 7-phosphate + D-Glyceraldehyde 3-phosphate <=> D-Erythrose 4-phosphate + D-Fructose 6-phosphate (R08575, EC 2.2.1.2). Catalysed by transaldolase: CEP64_04305.
3) Sedoheptulose 7-phosphate + D-Glyceraldehyde 3-phosphate <=> D-Ribose 5-phosphate + D-Xylulose 5-phosphate (R01641, EC 2.2.1.1). Catalysed by transketolase: tkt.
4) D-Xylulose 5-phosphate <=> D-Ribulose 5-phosphate. D-Ribulose 5-phosphate <=> D-Xylulose 5-phosphate (R01529, EC 5.1.3.1). Catalysed by ribulose-phosphate 3-epimerase: CEP64_07420.
5) D-Ribulose 5-phosphate <=> D-Ribose 5-phosphate. D-Ribose 5-phosphate <=> D-Ribulose 5-phosphate (R01056, EC 5.3.1.6). Catalysed by ribose 5-phosphate isomerase A: CEP64_10710; ribose 5-phosphate isomerase B: rpiB (CEP64_02805).

Formaldehyde assimilation, ribulose monophosphate pathway (module M00345, complete in this genome):
1) D-Ribulose 5-phosphate + Formaldehyde <=> D-arabino-Hex-3-ulose 6-phosphate (R05338, EC 4.1.2.43). Catalysed by 3-hexulose-6-phosphate synthase: hxlA (CEP64_01020).
2) D-arabino-Hex-3-ulose 6-phosphate <=> D-Fructose 6-phosphate (R05339, EC 5.3.1.27). Catalysed by 6-phospho-3-hexuloisomerase: hxlB (CEP64_01025).
3) D-Fructose 6-phosphate <=> D-Fructose 1,6-bisphosphate. ATP + D-Fructose 6-phosphate <=> ADP + D-Fructose 1,6-bisphosphate (R00756, EC 2.7.1.11). Catalysed by 6-phosphofructokinase 1: pfkA (CEP64_04810).
4) D-Fructose 1,6-bisphosphate <=> D-Glyceraldehyde 3-phosphate. D-Fructose 1,6-bisphosphate <=> Glycerone phosphate + D-Glyceraldehyde 3-phosphate (R01068, EC 4.1.2.13). Catalysed by fructose-bisphosphate aldolase, class I: CEP64_00395; fructose-bisphosphate aldolase, class II: CEP64_01140, fba (CEP64_02750).

Citrate cycle, first carbon oxidation, oxaloacetate => 2-oxoglutarate (module M00010, complete in this genome):
1) Oxaloacetate + Acetyl-CoA => Citrate. Citrate + CoA <=> Acetyl-CoA + H2O + Oxaloacetate (R00351, EC 2.3.3.1, 2.3.3.5). Catalysed by citrate synthase: CEP64_04825.
2) Citrate => Isocitrate. Citrate <=> cis-Aconitate + H2O (R01325, EC 4.2.1.3). Catalysed by aconitate hydratase: acnA (CEP64_06605). Then: Isocitrate <=> cis-Aconitate + H2O (R01900, EC 4.2.1.3). Catalysed by aconitate hydratase: acnA. Alternatively: Citrate <=> Isocitrate (R01324, EC 4.2.1.3). Catalysed by aconitate hydratase: acnA.
3) Isocitrate => 2-Oxoglutarate. Isocitrate + NADP+ <=> Oxalosuccinate + NADPH + H+ (R01899, EC 1.1.1.42). Catalysed by isocitrate dehydrogenase: CEP64_04830. Then: Oxalosuccinate <=> 2-Oxoglutarate + CO2 (R00268, EC 1.1.1.42). Catalysed by isocitrate dehydrogenase: CEP64_04830. Alternatively: Isocitrate + NADP+ <=> 2-Oxoglutarate + CO2 + NADPH + H+ (R00267, EC 1.1.1.42). Catalysed by isocitrate dehydrogenase: CEP64_04830.

Arginine biosynthesis, ornithine => arginine (module M00844, complete in this genome):
1) Carbamoyl phosphate + L-Ornithine => L-Citrulline. Carbamoyl phosphate + L-Ornithine <=> Orthophosphate + L-Citrulline (R01398, EC 2.1.3.3). Catalysed by ornithine carbamoyltransferase: argF (CEP64_01365).
2) L-Citrulline + L-Aspartate => N-(L-Arginino)succinate. ATP + L-Citrulline + L-Aspartate <=> AMP + Diphosphate + N-(L-Arginino)succinate (R01954, EC 6.3.4.5). Catalysed by argininosuccinate synthase: CEP64_08880.
3) N-(L-Arginino)succinate => L-Arginine + Fumarate. N-(L-Arginino)succinate <=> Fumarate + L-Arginine (R01086, EC 4.3.2.1). Catalysed by argininosuccinate lyase: argH (CEP64_08885).

Cysteine biosynthesis, serine => cysteine (module M00021, complete in this genome):
1) L-Serine => O-Acetyl-L-serine. L-Serine + Acetyl-CoA <=> O-Acetyl-L-serine + CoA (R00586, EC 2.3.1.30). Catalysed by serine O-acetyltransferase: cysE (CEP64_11640).
2) O-Acetyl-L-serine + Hydrogen sulfide => L-Cysteine. O-Acetyl-L-serine + Hydrogen sulfide <=> L-Cysteine + Acetate (R00897, EC 2.5.1.47). Catalysed by cysteine synthase: cysK (CEP64_11815).

Lysine biosynthesis, acetyl-DAP pathway, aspartate => lysine (module M00525, partly present):
1) L-Aspartate => 4-Phospho-L-aspartate. Reaction R00480 (CEP64_06340, CEP64_06730), as in step 1 of module M00017.
2) 4-Phospho-L-aspartate => L-Aspartate 4-semialdehyde. Reaction R02291 (CEP64_06335), as in step 2 of module M00017.
3) L-Aspartate 4-semialdehyde => (2S,4S)-4-Hydroxy-2,3,4,5-tetrahydrodipicolinate. L-Aspartate 4-semialdehyde + Pyruvate <=> (2S,4S)-4-Hydroxy-2,3,4,5-tetrahydrodipicolinate + H2O (R10147, EC 4.3.3.7). Catalysed by 4-hydroxy-tetrahydrodipicolinate synthase: CEP64_06330, dapA (CEP64_13290).
4) (2S,4S)-4-Hydroxy-2,3,4,5-tetrahydrodipicolinate => 2,3,4,5-Tetrahydrodipicolinate. 2,3,4,5-Tetrahydrodipicolinate + NAD+ + H2O <=> (2S,4S)-4-Hydroxy-2,3,4,5-tetrahydrodipicolinate + NADH + H+ (R04198, EC 1.17.1.8). Catalysed by 4-hydroxy-tetrahydrodipicolinate reductase: CEP64_06325. Alternatively: 2,3,4,5-Tetrahydrodipicolinate + NADP+ + H2O <=> (2S,4S)-4-Hydroxy-2,3,4,5-tetrahydrodipicolinate + NADPH + H+ (R04199, EC 1.17.1.8). Catalysed by 4-hydroxy-tetrahydrodipicolinate reductase: CEP64_06325.
5) 2,3,4,5-Tetrahydrodipicolinate => N-Acetyl-L-2-amino-6-oxopimelate. 2,3,4,5-Tetrahydrodipicolinate + Acetyl-CoA + H2O <=> N-Acetyl-L-2-amino-6-oxopimelate + CoA (R04364, EC 2.3.1.89). Catalysed by tetrahydrodipicolinate N-acetyltransferase: dapD (CEP64_06320).
6) N-Acetyl-L-2-amino-6-oxopimelate => N6-Acetyl-LL-2,6-diaminoheptanedioate. N6-Acetyl-LL-2,6-diaminoheptanedioate + 2-Oxoglutarate <=> N-Acetyl-L-2-amino-6-oxopimelate + L-Glutamate (R04467, EC 2.6.1.-). Catalysed by aminotransferase: CEP64_08445.
7) N6-Acetyl-LL-2,6-diaminoheptanedioate => LL-2,6-Diaminoheptanedioate. Reaction R02733. No gene is listed for this step.
8) LL-2,6-Diaminoheptanedioate => meso-2,6-Diaminoheptanedioate. Reaction R02735. No gene is listed for this step.
9) meso-2,6-Diaminoheptanedioate => L-Lysine. meso-2,6-Diaminoheptanedioate <=> L-Lysine + CO2 (R00451, EC 4.1.1.20). Catalysed by diaminopimelate decarboxylase: lysA (CEP64_06305).

Histidine biosynthesis, PRPP => histidine (module M00026, partly present):
1) 5-Phospho-alpha-D-ribose 1-diphosphate => 1-(5-Phospho-D-ribosyl)-ATP. 1-(5-Phospho-D-ribosyl)-ATP + Diphosphate <=> ATP + 5-Phospho-alpha-D-ribose 1-diphosphate (R01071, EC 2.4.2.17). Catalysed by ATP phosphoribosyltransferase: CEP64_03460.
2) 1-(5-Phospho-D-ribosyl)-ATP => Phosphoribosyl-AMP. 1-(5-Phospho-D-ribosyl)-ATP + H2O <=> Phosphoribosyl-AMP + Diphosphate (R04035, EC 3.6.1.31). Catalysed by phosphoribosyl-AMP cyclohydrolase / phosphoribosyl-ATP pyrophosphohydrolase: CEP64_03425.
3) Phosphoribosyl-AMP => 5-(5-Phospho-D-ribosylaminoformimino)-1-(5-phosphoribosyl)-imidazole-4-carboxamide. Phosphoribosyl-AMP + H2O <=> 5-(5-Phospho-D-ribosylaminoformimino)-1-(5-phosphoribosyl)-imidazole-4-carboxamide (R04037, EC 3.5.4.19). Catalysed by phosphoribosyl-AMP cyclohydrolase / phosphoribosyl-ATP pyrophosphohydrolase: CEP64_03425.
4) 5-(5-Phospho-D-ribosylaminoformimino)-1-(5-phosphoribosyl)-imidazole-4-carboxamide <=> N-(5'-Phospho-D-1'-ribulosylformimino)-5-amino-1-(5''-phospho-D-ribosyl)-4-imidazolecarboxamide (R04640, EC 5.3.1.16). Catalysed by phosphoribosylformimino-5-aminoimidazole carboxamide ribotide isomerase: CEP64_03435.
5) N-(5'-Phospho-D-1'-ribulosylformimino)-5-amino-1-(5''-phospho-D-ribosyl)-4-imidazolecarboxamide => D-erythro-1-(Imidazol-4-yl)glycerol 3-phosphate. N-(5'-Phospho-D-1'-ribulosylformimino)-5-amino-1-(5''-phospho-D-ribosyl)-4-imidazolecarboxamide + L-Glutamine <=> D-erythro-1-(Imidazol-4-yl)glycerol 3-phosphate + 1-(5'-Phosphoribosyl)-5-amino-4-imidazolecarboxamide + L-Glutamate (R04558, EC 4.3.2.10). Catalysed by imidazole glycerol-phosphate synthase subunit HisF: CEP64_03430; imidazole glycerol-phosphate synthase subunit HisH: hisH (CEP64_03440).
6) D-erythro-1-(Imidazol-4-yl)glycerol 3-phosphate => 3-(Imidazol-4-yl)-2-oxopropyl phosphate. D-erythro-1-(Imidazol-4-yl)glycerol 3-phosphate <=> 3-(Imidazol-4-yl)-2-oxopropyl phosphate + H2O (R03457, EC 4.2.1.19). Catalysed by imidazoleglycerol-phosphate dehydratase: CEP64_03445.
7) 3-(Imidazol-4-yl)-2-oxopropyl phosphate => L-Histidinol phosphate. L-Histidinol phosphate + 2-Oxoglutarate <=> 3-(Imidazol-4-yl)-2-oxopropyl phosphate + L-Glutamate (R03243, EC 2.6.1.9). Catalysed by histidinol-phosphate aminotransferase: CEP64_03450, hisC (CEP64_09805).
8) L-Histidinol phosphate => L-Histidinol. Reaction R03013. No gene is listed for this step.
9) L-Histidinol => L-Histidinal. L-Histidinol + NAD+ <=> L-Histidinal + NADH + H+ (R03012, EC 1.1.1.23). Catalysed by histidinol dehydrogenase: hisD (CEP64_03455).
10) L-Histidinal => L-Histidine. L-Histidinal + H2O + NAD+ <=> L-Histidine + NADH + H+ (R01163, EC 1.1.1.23). Catalysed by histidinol dehydrogenase: hisD.

Cysteine biosynthesis, methionine => cysteine (module M00609, partly present):
1) L-Methionine => S-Adenosyl-L-methionine. Orthophosphate + Diphosphate + S-Adenosyl-L-methionine <=> ATP + L-Methionine + H2O (R00177, EC 2.5.1.6). Catalysed by S-adenosylmethionine synthetase: CEP64_04265.
2) S-Adenosyl-L-methionine => S-Adenosyl-L-homocysteine. Reaction R10404. No gene is listed for this step.
3) S-Adenosyl-L-homocysteine => S-Ribosyl-L-homocysteine. S-Adenosyl-L-homocysteine + H2O <=> S-Ribosyl-L-homocysteine + Adenine (R00194, EC 3.2.2.9). Catalysed by adenosylhomocysteine nucleosidase: CEP64_05255.
4) S-Ribosyl-L-homocysteine => L-Homocysteine. S-Ribosyl-L-homocysteine <=> (S)-4,5-Dihydroxypentane-2,3-dione + L-Homocysteine (R01291, EC 4.4.1.21). Catalysed by S-ribosylhomocysteine lyase: CEP64_02650.
5) L-Homocysteine => L-Cystathionine. O-Acetyl-L-serine + L-Homocysteine <=> L-Cystathionine + Acetate (R10305, EC 2.5.1.134). Catalysed by cystathionine beta-synthase (O-acetyl-L-serine): CEP64_10515.
6) L-Cystathionine => L-Cysteine. L-Cystathionine + H2O <=> L-Cysteine + Ammonia + 2-Oxobutanoate (R01001, EC 4.4.1.1). Catalysed by cystathionine gamma-lyase / homocysteine desulfhydrase: CEP64_10520.

Ornithine biosynthesis, glutamate => ornithine (module M00028, partly present):
1) L-Glutamate => N-Acetyl-L-glutamate. Acetyl-CoA + L-Glutamate <=> CoA + N-Acetyl-L-glutamate (R00259, EC 2.3.1.1). Catalysed by glutamate N-acetyltransferase / amino-acid N-acetyltransferase: CEP64_03995.
2) N-Acetyl-L-glutamate => N-Acetyl-L-glutamate 5-phosphate. ATP + N-Acetyl-L-glutamate <=> ADP + N-Acetyl-L-glutamate 5-phosphate (R02649, EC 2.7.2.8). Catalysed by acetylglutamate kinase: argB (CEP64_04000).
3) N-Acetyl-L-glutamate 5-phosphate => N-Acetyl-L-glutamate 5-semialdehyde. N-Acetyl-L-glutamate 5-semialdehyde + Orthophosphate + NADP+ <=> N-Acetyl-L-glutamate 5-phosphate + NADPH + H+ (R03443, EC 1.2.1.38). Catalysed by N-acetyl-gamma-glutamyl-phosphate reductase: argC (CEP64_03990).
4) N-Acetyl-L-glutamate 5-semialdehyde => N-Acetylornithine. Reaction R02283. No gene is listed for this step.
5) N-Acetylornithine => L-Ornithine. N-Acetylornithine + L-Glutamate <=> L-Ornithine + N-Acetyl-L-glutamate (R02282, EC 2.3.1.35). Catalysed by glutamate N-acetyltransferase / amino-acid N-acetyltransferase: CEP64_03995.

Phenylalanine biosynthesis, chorismate => phenylpyruvate => phenylalanine (module M00024, partly present):
1) Chorismate <=> Prephenate (R01715, EC 5.4.99.5). Catalysed by chorismate mutase: CEP64_05050; 3-deoxy-7-phosphoheptulonate synthase / chorismate mutase: CEP64_04585.
2) Prephenate => Phenylpyruvate. Prephenate <=> Phenylpyruvate + H2O + CO2 (R01373, EC 4.2.1.51). Catalysed by prephenate dehydratase: CEP64_03415.
3) Phenylpyruvate => L-Phenylalanine. L-Phenylalanine + 2-Oxoglutarate <=> Phenylpyruvate + L-Glutamate (R00694, EC 2.6.1.9). Catalysed by histidinol-phosphate aminotransferase: CEP64_03450, hisC.

Tyrosine biosynthesis, chorismate => HPP => tyrosine (module M00025, partly present):
1) Chorismate => Prephenate. Reaction R01715 (CEP64_05050, CEP64_04585), as in step 1 of module M00024.
2) Prephenate => 3-(4-Hydroxyphenyl)pyruvate. Prephenate + NAD+ <=> 3-(4-Hydroxyphenyl)pyruvate + CO2 + NADH + H+ (R01728, EC 1.3.1.12). Catalysed by prephenate dehydrogenase: CEP64_06480.
3) 3-(4-Hydroxyphenyl)pyruvate => L-Tyrosine. L-Tyrosine + 2-Oxoglutarate <=> 3-(4-Hydroxyphenyl)pyruvate + L-Glutamate (R00734, EC 2.6.1.9). Catalysed by histidinol-phosphate aminotransferase: CEP64_03450, hisC.

Isoleucine biosynthesis, pyruvate => 2-oxobutanoate (module M00535, partly present):
1) Pyruvate => (R)-2-Methylmalate. Reaction R07399. No gene is listed for this step.
2) (R)-2-Methylmalate => 2-Methylmaleate. (R)-2-Methylmalate <=> 2-Methylmaleate + H2O (R03896, EC 4.2.1.35). Catalysed by 3-isopropylmalate/(R)-2-methylmalate dehydratase large subunit: leuC (CEP64_03070); 3-isopropylmalate/(R)-2-methylmalate dehydratase small subunit: leuD (CEP64_03065).
3) 2-Methylmaleate => D-erythro-3-Methylmalate. 2-Methylmaleate + H2O <=> D-erythro-3-Methylmalate (R03898, EC 4.2.1.35). Catalysed by 3-isopropylmalate/(R)-2-methylmalate dehydratase large subunit: leuC; 3-isopropylmalate/(R)-2-methylmalate dehydratase small subunit: leuD.
4) D-erythro-3-Methylmalate => 2-Oxobutanoate. 2-Oxobutanoate + CO2 + NADH + H+ <=> D-erythro-3-Methylmalate + NAD+ (R00994, EC 1.1.1.85). Catalysed by 3-isopropylmalate dehydrogenase: leuB (CEP64_03075).

Further reactions:
- N-Succinyl-LL-2,6-diaminoheptanedioate => LL-2,6-Diaminoheptanedioate. N-Succinyl-LL-2,6-diaminoheptanedioate + H2O <=> Succinate + LL-2,6-Diaminoheptanedioate (R02734, EC 3.5.1.18). Catalysed by succinyl-diaminopimelate desuccinylase: CEP64_04490, CEP64_13315.
- L-Threonine => 2-Oxobutanoate. L-Threonine <=> 2-Oxobutanoate + Ammonia (R00996, EC 4.3.1.19). Catalysed by threonine dehydratase: CEP64_03060.
- L-Arginine => L-Ornithine + Urea. L-Arginine + H2O <=> L-Ornithine + Urea (R00551, EC 3.5.3.1). Catalysed by arginase: rocF (CEP64_01485).
- O-Phospho-L-homoserine => L-Threonine. O-Phospho-L-homoserine + H2O <=> L-Threonine + Orthophosphate (R01466, EC 4.2.3.1). Catalysed by threonine synthase: CEP64_06720.
- (S)-1-Pyrroline-5-carboxylate => L-Proline. L-Proline + NADP+ <=> (S)-1-Pyrroline-5-carboxylate + NADPH + H+ (R01251, EC 1.5.1.2). Catalysed by pyrroline-5-carboxylate reductase: proC (CEP64_05805).
- 3-Phospho-D-glycerate <=> 3-Phosphonooxypyruvate. 3-Phospho-D-glycerate + NAD+ <=> 3-Phosphonooxypyruvate + NADH + H+ (R01513, EC 1.1.1.95). Catalysed by D-3-phosphoglycerate dehydrogenase / 2-oxoglutarate reductase: CEP64_04660.
- L-Arogenate => L-Phenylalanine. L-Arogenate <=> L-Phenylalanine + H2O + CO2 (R00691, EC 4.2.1.51). Catalysed by prephenate dehydratase: CEP64_03415.
- D-Ribose 5-phosphate => 5-Phospho-alpha-D-ribose 1-diphosphate. ATP + D-Ribose 5-phosphate <=> AMP + 5-Phospho-alpha-D-ribose 1-diphosphate (R01049, EC 2.7.6.1). Catalysed by ribose-phosphate pyrophosphokinase: CEP64_11880.
- Pyruvate => Oxaloacetate. ATP + Pyruvate + HCO3- <=> ADP + Orthophosphate + Oxaloacetate (R00344, EC 6.4.1.1). Catalysed by pyruvate carboxylase: CEP64_07925.
- 3-Methyl-2-oxobutanoic acid => alpha-Isopropylmalate. alpha-Isopropylmalate + CoA <=> Acetyl-CoA + 3-Methyl-2-oxobutanoic acid + H2O (R01213, EC 2.3.3.13). Catalysed by 2-isopropylmalate synthase: CEP64_03080.
- alpha-Isopropylmalate => (2R,3S)-3-Isopropylmalate. (2R,3S)-3-Isopropylmalate <=> alpha-Isopropylmalate (R10170, EC 4.2.1.33). Catalysed by 3-isopropylmalate/(R)-2-methylmalate dehydratase large subunit: leuC; 3-isopropylmalate/(R)-2-methylmalate dehydratase small subunit: leuD.
- (2R,3S)-3-Isopropylmalate => 4-Methyl-2-oxopentanoate. (2R,3S)-3-Isopropylmalate + NAD+ <=> 4-Methyl-2-oxopentanoate + CO2 + NADH + H+ (R10052, EC 1.1.1.85). Catalysed by 3-isopropylmalate dehydrogenase: leuB.
- L-Glutamate => L-Glutamine. ATP + L-Glutamate + Ammonia <=> ADP + Orthophosphate + L-Glutamine (R00253, EC 6.3.1.2). Catalysed by glutamine synthetase: glnA (CEP64_06800).
- L-Glutamine => L-Glutamate. 2 L-Glutamate + NADP+ <=> L-Glutamine + 2-Oxoglutarate + NADPH + H+ (R00114, EC 1.4.1.13). Catalysed by glutamate synthase (NADPH) large chain: CEP64_12080; glutamate synthase (NADPH) small chain: CEP64_12075.
- Glycine <=> L-Serine. 5,10-Methylenetetrahydrofolate + Glycine + H2O <=> Tetrahydrofolate + L-Serine (R00945, EC 2.1.2.1). Catalysed by glycine hydroxymethyltransferase: CEP64_02815.
- L-Serine => Pyruvate. L-Serine <=> Pyruvate + Ammonia (R00220, EC 4.3.1.17, 4.3.1.19). Catalysed by L-serine dehydratase: sdaAA (CEP64_07390), sdaAB (CEP64_07395); threonine dehydratase: CEP64_03060.
- (S)-1-Pyrroline-5-carboxylate => L-Proline. L-Proline + NAD+ <=> (S)-1-Pyrroline-5-carboxylate + NADH + H+ (R01248, EC 1.5.1.2). Catalysed by pyrroline-5-carboxylate reductase: proC.
- O-Phospho-L-serine => L-Cysteine. O-Phospho-L-serine + Hydrogen sulfide <=> L-Cysteine + Orthophosphate (R07274, EC 2.5.1.47). Catalysed by cysteine synthase: cysK.
- L-Histidinol => L-Histidine. L-Histidinol + 2 NAD+ + H2O <=> L-Histidine + 2 NADH + 2 H+ (R01158, EC 1.1.1.23). Catalysed by histidinol dehydrogenase: hisD.
- L-Leucine <=> 4-Methyl-2-oxopentanoate. L-Leucine + 2-Oxoglutarate <=> 4-Methyl-2-oxopentanoate + L-Glutamate (R01090, EC 2.6.1.42). Catalysed by branched-chain amino acid aminotransferase: CEP64_07695, CEP64_11510.

Modules complete in this genome:
- Valine/isoleucine biosynthesis, pyruvate => valine / 2-oxobutanoate => isoleucine (M00019)
- Cysteine biosynthesis, serine => cysteine (M00021)
- Shikimate pathway, phosphoenolpyruvate + erythrose-4P => chorismate (M00022)
- Tryptophan biosynthesis, chorismate => tryptophan (M00023)
- Formaldehyde assimilation, ribulose monophosphate pathway (M00345)
- Citrate cycle, first carbon oxidation, oxaloacetate => 2-oxoglutarate (M00010)
- Glycolysis, core module involving three-carbon compounds (M00002)
- PRPP biosynthesis, ribose-5P => PRPP (M00005)
- Pentose phosphate pathway, non-oxidative phase, fructose-6P => ribose-5P (M00007)
- Methionine biosynthesis, aspartate => homoserine => methionine (M00017)
- Threonine biosynthesis, aspartate => homoserine => threonine (M00018)
- Isoleucine biosynthesis, threonine => 2-oxobutanoate => isoleucine (M00570)
- Pentose phosphate pathway, archaea, fructose-6P => ribose-5P (M00580)
- Leucine biosynthesis, 2-oxoisovalerate => 2-oxoisocaproate (M00432)
- Arginine biosynthesis, ornithine => arginine (M00844)
